Nitrogen cycle - Sphingomonas sanguinis
KEGG pathway ssag01310
Organism: Sphingomonas sanguinis (Prokaryotes > Bacteria > Alphaproteobacteria > Sphingomonas)
The steps and any description are KEGG's general ones. This genome's genes are matched to them by orthology.
Class: Pathway map

This map is essentially the same as map00910 Nitrogen metabolism, but an emphasis here is how chemical compounds are transformed as a biogeochemical cycle and how different microorganisms are involved in specific transformation processes represented by KEGG module M numbers. They include: nitrogen fixation of converting atmospheric nitrogen to ammonia by diazotrophs, such as Rhizobium and Klebsiella, nitrification or oxidation of ammonia to nitrite and nitrate by denitrifying bacteria, such as Nitrosospira, denitrification or reduction of nitrate ultimately to molecular nitrogen by denitrifying bacteria, such as Pseudomonas, dissimilatory nitrate reduction from nitrate to ammonia by many bacteria including Enterobacteria, and annamox or anaerobic ammonium oxidation for conversion of nitrite and ammonium ion directly to molecular nitrogen by certain Planctomycetota. In the nitrogen cycle, eukaryotes are involved only in the energy-consuming assimilatory nitrate reduction. More details of organism groups responsible for each transformation step can be viewed from Taxonomy mapping.

Assimilatory nitrate reduction, nitrate => ammonia (module M00531, complete in this genome)
1. Nitrate => Nitrite. Nitrite + Acceptor + H2O <=> Nitrate + Reduced acceptor (R00798, EC 1.7.99.-). Catalysed by assimilatory nitrate reductase catalytic subunit: KV697_14265.
2. Nitrite => Ammonia. Ammonia + 3 NAD+ + 2 H2O <=> Nitrite + 3 NADH + 3 H+ (R00787, EC 1.7.1.4). Catalysed by nitrite reductase [NAD(P)H] small subunit: nirD (KV697_14260); nitrite reductase [NAD(P)H] large subunit: nirB (KV697_14255). Alternatively: Ammonia + 3 NADP+ + 2 H2O <=> Nitrite + 3 NADPH + 3 H+ (R00789, EC 1.7.1.4). Catalysed by nitrite reductase [NAD(P)H] small subunit: nirD; nitrite reductase [NAD(P)H] large subunit: nirB.

Modules complete in this genome
- Assimilatory nitrate reduction, nitrate => ammonia (M00531)
